Cardiolipin Biosynthesis CL(10:0/14:1(9Z)/14:1(9Z)/26:1(9Z)) (PW004533)

Organism: Saccharomyces cerevisiae S288C
Source: YMDB

Reactions of these enzymes among the pathway's metabolites:
1. PA(10:0/14:1(9Z)) + Hydrogen Ion + Cytidine triphosphate => Pyrophosphate + CDP-DG(10:0/14:1(9Z)); enzyme: Phosphatidate cytidylyltransferase (CDS1), Phosphatidate cytidylyltransferase, mitochondrial (TAM41)
2. CDP-DG(10:0/14:1(9Z)) + Glycerol 3-phosphate => PGP(16:0/16:0) + Hydrogen Ion + Cytidine monophosphate; enzyme: CDP-diacylglycerol--glycerol-3-phosphate 3-phosphatidyltransferase (PGS1)
3. PGP(16:0/16:0) + water => phosphate + PG(16:0/16:0); enzyme: Phosphatidylglycerophosphatase GEP4, mitochondrial (GEP4)
4. PG(16:0/16:0) + CDP-DG(14:1(9Z)/26:1(9Z)) => Cytidine monophosphate + Hydrogen Ion + CL(10:0/14:1(9Z)/14:1(9Z)/26:1(9Z)); enzyme: Cardiolipin synthase (CRD1)
5. CL(10:0/14:1(9Z)/14:1(9Z)/26:1(9Z)) => 1-MLCL(0:0/16:0/16:0/16:0); enzyme: Cld1p (N1P9W4)
6. 2-MLCL(16:0/16:0/16:0/0:0) => CL(10:0/14:1(9Z)/14:1(9Z)/26:1(9Z)); enzyme: Taz1p (N1NWI7)

Proteins:
Probable 1-acyl-sn-glycerol-3-phosphate acyltransferase (SLC1, YDL052C, P33333); Glycerol-3-phosphate O-acyltransferase 1 (GPT1, YBL011W, P32784); Glycerol-3-phosphate O-acyltransferase 2 (GPT2, YKR067W, P36148); Lysophospholipid acyltransferase (ALE1, YOR175C, Q08548); CDP-diacylglycerol--glycerol-3-phosphate 3-phosphatidyltransferase (PGS1, YCL004W, P25578); Phosphatidate cytidylyltransferase (CDS1, YBR029C, P38221); Cardiolipin synthase (CRD1, YDL142C, Q07560); Lipase 5 (TGL5, YOR081C, Q12043); Lipase 4 (TGL4, YKR089C, P36165); Phosphatidylglycerophosphatase GEP4, mitochondrial (GEP4, YHR100C, P38812); Taz1p (N1NWI7); Cld1p (N1P9W4); Mitochondrial distribution and morphology protein 35 (MDM35, YKL053C-A, O60200); Mitochondrial distribution and morphology protein 10 (MDM10, YAL010C, P18409); Maintenance of mitochondrial morphology protein 1 (MMM1, YLL006W, P41800); Mitochondrial distribution and morphology protein 34 (MDM34, YGL219C, P53083); Phosphatidate cytidylyltransferase, mitochondrial (TAM41, YGR046W, P53230); Protein UPS1, mitochondrial (UPS1, YLR193C, Q05776); Lysophosphatidic acid:oleoyl-CoA acyltransferase 1 (LOA1, YPR139C, Q06508); Mitochondrial distribution and morphology protein 12 (MDM12, YOL009C, Q92328)

Metabolites:
Coenzyme A; Glycerol 3-phosphate; Pyrophosphate; LPA(16:0/0:0); Cytidine triphosphate; Palmityl-CoA; Dihydroxyacetone phosphate; Cytidine monophosphate; NADPH; NADP; hexadec-2-enoyl-CoA; palmitoyl-CoA; hydron; water; phosphate; PA(16:0/16:1(9Z)); CL(10:0/14:1(9Z)/14:1(9Z)/26:1(9Z)); 1-MLCL(0:0/16:0/16:0/16:0); 2-MLCL(16:0/16:0/16:0/0:0); CDP-DG(10:0/14:1(9Z)); CDP-DG(14:1(9Z)/26:1(9Z)); PA(10:0/14:1(9Z)); PGP(16:0/16:0); PG(16:0/16:0); Glycerone phosphate